A KEGG organism pathway
Organism: Mannheimia haemolytica USDA-ARS-USMARC-185 (Prokaryotes > Bacteria > other Gammaproteobacteria > Mannheimia)
The steps and any description are KEGG's general ones. This genome's genes are matched to them by orthology.
Only part of this genome's gene assignments is listed here.

[Reaction sequence 1]
Step 1: L-Glutamate => L-Glutamyl 5-phosphate. ATP + L-Glutamate <=> ADP + L-Glutamyl 5-phosphate (R00239, EC 2.7.2.11). Catalysed by glutamate 5-kinase: D648_9170.
Step 2: L-Glutamyl 5-phosphate => L-Glutamate 5-semialdehyde. L-Glutamate 5-semialdehyde + Orthophosphate + NADP+ <=> L-Glutamyl 5-phosphate + NADPH + H+ (R03313, EC 1.2.1.41). Catalysed by glutamate-5-semialdehyde dehydrogenase: proA (D648_22660).
Step 3: L-Glutamate 5-semialdehyde <=> (S)-1-Pyrroline-5-carboxylate. L-Glutamate 5-semialdehyde <=> (S)-1-Pyrroline-5-carboxylate + H2O (R03314). Non-enzymatic.
Step 4: (S)-1-Pyrroline-5-carboxylate <=> L-Proline. L-Proline + NADP+ <=> (S)-1-Pyrroline-5-carboxylate + NADPH + H+ (R01251, EC 1.5.1.2). Catalysed by pyrroline-5-carboxylate reductase: D648_20790.

[Reaction sequence 2]
Step 1: L-Proline => (S)-1-Pyrroline-5-carboxylate. L-Proline + Quinone <=> (S)-1-Pyrroline-5-carboxylate + Hydroquinone (R01253, EC 1.5.5.2). Catalysed by RHH-type transcriptional regulator, proline utilization regulon repressor / proline dehydrogenase / delta 1-pyrroline-5-carboxylate dehydrogenase: D648_3040.
Step 2: (S)-1-Pyrroline-5-carboxylate <=> L-Glutamate 5-semialdehyde. L-Glutamate 5-semialdehyde <=> (S)-1-Pyrroline-5-carboxylate + H2O (R03314). Non-enzymatic.
Step 3: L-Glutamate 5-semialdehyde => L-Glutamate. L-Glutamate 5-semialdehyde + NADP+ + H2O <=> L-Glutamate + NADPH + H+ (R13148, EC 1.2.1.88). Catalysed by RHH-type transcriptional regulator, proline utilization regulon repressor / proline dehydrogenase / delta 1-pyrroline-5-carboxylate dehydrogenase: D648_3040.

[Reaction sequence 3]
Step 1: L-Ornithine <=> L-Glutamate 5-semialdehyde. L-Ornithine + 2-Oxoglutarate <=> L-Glutamate 5-semialdehyde + L-Glutamate (R00667, EC 2.6.1.13). Catalysed by ornithine--oxo-acid transaminase: D648_3060.
Step 2: L-Glutamate 5-semialdehyde <=> (S)-1-Pyrroline-5-carboxylate. L-Glutamate 5-semialdehyde <=> (S)-1-Pyrroline-5-carboxylate + H2O (R03314). Non-enzymatic.
Step 3: (S)-1-Pyrroline-5-carboxylate <=> L-Proline. L-Proline + NAD+ <=> (S)-1-Pyrroline-5-carboxylate + NADH + H+ (R01248, EC 1.5.1.2). Catalysed by pyrroline-5-carboxylate reductase: D648_20790. Alternatively: Reaction R01251 (D648_20790), as in step 4 of reaction sequence 1.
Step 4: L-Proline => (S)-1-Pyrroline-5-carboxylate. Reaction R01253 (D648_3040), as in step 1 of reaction sequence 2.

[Further reactions]
- L-Glutamate 5-semialdehyde => L-Glutamate. L-Glutamate 5-semialdehyde + NAD+ + H2O <=> L-Glutamate + NADH + H+ (R00245, EC 1.2.1.88). Catalysed by RHH-type transcriptional regulator, proline utilization regulon repressor / proline dehydrogenase / delta 1-pyrroline-5-carboxylate dehydrogenase: D648_3040.
- (S)-1-Pyrroline-5-carboxylate => L-Glutamate. (S)-1-Pyrroline-5-carboxylate + NAD+ + 2 H2O <=> L-Glutamate + NADH + H+ (R00707, EC 1.2.1.88). Catalysed by RHH-type transcriptional regulator, proline utilization regulon repressor / proline dehydrogenase / delta 1-pyrroline-5-carboxylate dehydrogenase: D648_3040.
- L-1-Pyrroline-3-hydroxy-5-carboxylate => Hydroxyproline. Hydroxyproline + NAD+ <=> L-1-Pyrroline-3-hydroxy-5-carboxylate + NADH + H+ (R03291, EC 1.5.1.2). Catalysed by pyrroline-5-carboxylate reductase: D648_20790.
- L-1-Pyrroline-3-hydroxy-5-carboxylate => Hydroxyproline. Hydroxyproline + NADP+ <=> L-1-Pyrroline-3-hydroxy-5-carboxylate + NADPH + H+ (R03293, EC 1.5.1.2). Catalysed by pyrroline-5-carboxylate reductase: D648_20790.
- L-4-Hydroxyglutamate semialdehyde => L-erythro-4-Hydroxyglutamate. L-erythro-4-Hydroxyglutamate + NADH + H+ <=> L-4-Hydroxyglutamate semialdehyde + NAD+ + H2O (R05051, EC 1.2.1.88). Catalysed by RHH-type transcriptional regulator, proline utilization regulon repressor / proline dehydrogenase / delta 1-pyrroline-5-carboxylate dehydrogenase: D648_3040.
- L-erythro-4-Hydroxyglutamate => (4R)-4-Hydroxy-2-oxoglutarate. L-erythro-4-Hydroxyglutamate + 2-Oxoglutarate <=> (4R)-4-Hydroxy-2-oxoglutarate + L-Glutamate (R05052, EC 2.6.1.1). Catalysed by aspartate aminotransferase: D648_13330.
- L-1-Pyrroline-3-hydroxy-5-carboxylate => L-erythro-4-Hydroxyglutamate. L-1-Pyrroline-3-hydroxy-5-carboxylate + NAD+ + 2 H2O <=> L-erythro-4-Hydroxyglutamate + NADH + H+ (R04444, EC 1.2.1.88). Catalysed by RHH-type transcriptional regulator, proline utilization regulon repressor / proline dehydrogenase / delta 1-pyrroline-5-carboxylate dehydrogenase: D648_3040.
- L-1-Pyrroline-3-hydroxy-5-carboxylate => L-erythro-4-Hydroxyglutamate. L-1-Pyrroline-3-hydroxy-5-carboxylate + NADP+ + 2 H2O <=> L-erythro-4-Hydroxyglutamate + NADPH + H+ (R04445, EC 1.2.1.88). Catalysed by RHH-type transcriptional regulator, proline utilization regulon repressor / proline dehydrogenase / delta 1-pyrroline-5-carboxylate dehydrogenase: D648_3040.

This pathway is Arginine and proline metabolism - Mannheimia haemolytica USDA-ARS-USMARC-185.
KEGG pathway mht00330
Class: Metabolism > Amino acid metabolism

[Modules complete in this genome]
- Proline biosynthesis, glutamate => proline (M00015)
- Proline degradation, proline => glutamate (M00970)
